Cardiolipin Biosynthesis CL(10:0/10:0/13:0/i-13:0) (SMP0175393, PW177085)

Organism: Homo sapiens
Category: Metabolic

Reactions among these elements:
1. Dihydroxyacetone phosphate + NADH => Glycerol 3-phosphate + NAD; enzyme: Glycerol-3-phosphate dehydrogenase [NAD(+)], cytoplasmic (GPD1)
2. Decanoyl-CoA + Glycerol 3-phosphate => Coenzyme A + LysoPA(10:0/0:0); enzyme: Glycerol-3-phosphate acyltransferase (GPAM), glycerol-3-phosphate acyltransferase
3. LysoPA(10:0/0:0) + Decanoyl-CoA => Coenzyme A + PA(10:0/10:0); enzyme: 1-Acyl-sn-glycerol-3-phosphate acyltransferase epsilon

Proteins:
Glycerol-3-phosphate dehydrogenase [NAD(+)], cytoplasmic (GPD1, P21695); 1-Acyl-sn-glycerol-3-phosphate acyltransferase epsilon (AGPAT5, Q9NUQ2); Phosphatidate cytidylyltransferase 2 (CDS2, O95674); CDP-diacylglycerol--glycerol-3-phosphate 3-phosphatidyltransferase, mitochondrial (PGS1, Q32NB8); Phosphatidylglycerophosphatase and protein-tyrosine phosphatase 1 (PTPMT1, Q8WUK0); Cardiolipin synthase (CRLS1, Q9UJA2); Glycerol-3-phosphate acyltransferase

Genes in the diagram:
GPAM

Metabolites:
CDP-DG(10:0/10:0); Coenzyme A; Cytidine monophosphate; Cytidine triphosphate; Decanoyl-CoA; Dihydroxyacetone phosphate; Glycerol 3-phosphate; Hydrogen Ion; LysoPA(10:0/0:0); NAD; NADH; PA(10:0/10:0); PG(16:0/16:0); PGP(10:0/10:0); Phosphate; Pyrophosphate; Water

Description:
Cardiolipin (CL) is an important component of the inner mitochondrial membrane where it constitutes about 20% of the total lipid composition. It is essential for the optimal function of numerous enzymes that are involved in mitochondrial energy metabolism (Wikipedia). Cardiolipin biosynthesis occurs mainly in the mitochondria, but there also exists an alternative synthesis route for CDP-diacylglycerol that takes place in the endoplasmic reticulum. This second route may supplement this pathway. All membrane-localized enzymes are coloured dark green in the image. First, dihydroxyacetone phosphate (or glycerone phosphate) from glycolysis is used by the cytosolic enzyme glycerol-3-phosphate dehydrogenase [NAD(+)] to synthesize sn-glycerol 3-phosphate. Second, the mitochondrial outer membrane enzyme glycerol-3-phosphate acyltransferase esterifies an acyl-group to the sn-1 position of sn-glycerol 3-phosphate to form 1-acyl-sn-glycerol 3-phosphate (lysophosphatidic acid or LPA). Third, the enzyme 1-acyl-sn-glycerol-3-phosphate acyltransferase converts LPA into phosphatidic acid (PA or 1,2-diacyl-sn-glycerol 3-phosphate) by esterifying an acyl-group to the sn-2 position of the glycerol backbone. PA is then transferred to the inner mitochondrial membrane to continue cardiolipin synthesis. Fourth, magnesium-dependent phosphatidate cytidylyltransferase catalyzes the conversion of PA into CDP-diacylglycerol. Fifth, CDP-diacylglycerol--glycerol-3-phosphate 3-phosphatidyltransferase synthesizes phosphatidylglycerophosphate (PGP). Sixth, phosphatidylglycerophosphatase and protein-tyrosine phosphatase dephosphorylates PGP to form phosphatidylglycerol (PG). Last, cardiolipin synthase catalyzes the synthesis of cardiolipin by transferring a phosphatidyl group from a second CDP-diacylglycerol to PG. It requires a divalent metal cation cofactor.

References:
PMID 16678169, PMID 21173190, PMID 22409430, PMID 18238778, PMID 24549054, PMID 7772607, PMID 14702039, PMID 17974005